One subsystem of Model Exported from COBRA Toolbox (emilpaulitz/PCM), a genome-scale metabolic model of an organism or community that the file does not name: 12 reactions and 3 genes.

1. pyridoxal-5'-phosphate phosphohydrolase, EC 3.1.3.74
   H2O, water + Pyridoxal phosphate + 0.393714 prot_Q8RYE9 → Orthophosphate + 2 H+, proton + Pyridoxal  (chloroplast)
   Genes: At2g33255
   Rhea 20533, 20534; KEGG R00173; MetaNetX MNXR103368

2. pyridoxal-5'-phosphate phosphohydrolase (reversible), EC 3.1.3.74
   Orthophosphate + 2 H+, proton + Pyridoxal + 0.393714 prot_Q8RYE9 → H2O, water + Pyridoxal phosphate  (chloroplast)
   Genes: At2g33255
   Rhea 20533, 20534; KEGG R00173; MetaNetX MNXR103368

3. pyridoxamine-5'-phosphate:oxygen oxidoreductase (deaminating), EC 1.4.3.5
   H2O, water + O2, oxygen + H+, proton + Pyridoxamine phosphate + 0.499798 prot_Q9LTX3 → Pyridoxal phosphate + Hydrogen peroxide + Ammonia  (chloroplast)
   Genes: At5g49970
   Rhea 15817, 15818; KEGG R00277; MetaNetX MNXR103355
   Note: Imported from aragem model, gpr from Uniprot

4. pyridoxamine:oxygen oxidoreductase (deaminating), EC 1.4.3.5
   H2O, water + O2, oxygen + H+, proton + Pyridoxamine + 0.499798 prot_Q9LTX3 → Hydrogen peroxide + Pyridoxal + Ammonia  (chloroplast)
   Genes: At5g49970
   Rhea 30775, 30776; KEGG R01710; MetaNetX MNXR103367

5. ATP:pyridoxal 5'-phosphotransferase, EC 2.7.1.35
   Adenosine 5-triphosphate + H+, proton + Pyridoxal + 0.447505 prot_standard → Adenosine 5-diphosphate + Pyridoxal phosphate  (chloroplast)
   Rhea 10224, 10225; KEGG R00174; MetaNetX MNXR103361
   Note: Imported from aragem model, gpr from Uniprot

6. pyridoxine:NADP+ 4-oxidoreductase (reversible), EC 1.1.1.65
   NADPH + H+, proton + Pyridoxal + 0.756709 prot_Q56Y42 → NADP+ + Pyridoxine  (chloroplast)
   Genes: At5g53580
   Rhea 16129, 16130; KEGG R01708; MetaNetX MNXR103366
   Note: Imported from aragem model, gpr from Uniprot

7. pyridoxine:NADP+ 4-oxidoreductase, EC 1.1.1.65
   NADP+ + Pyridoxine + 3.7271 prot_Q56Y42 → NADPH + H+, proton + Pyridoxal  (chloroplast)
   Genes: At5g53580
   Rhea 16129, 16130; KEGG R01708; MetaNetX MNXR103366
   Note: Imported from aragem model, gpr from Uniprot

8. ATP:pyridoxine 5'-phosphotransferase, EC 2.7.1.35
   Adenosine 5-triphosphate + H+, proton + Pyridoxine + 0.447505 prot_standard → Adenosine 5-diphosphate + Pyridoxine phosphate  (chloroplast)
   Rhea 25108, 25109; KEGG R01909; MetaNetX MNXR103362
   Note: Imported from aragem model, gpr from Uniprot

9. pyridoxine 5'-phosphate:oxygen oxidoreductase, EC 1.4.3.5
   O2, oxygen + Pyridoxine phosphate + 0.499798 prot_Q9LTX3 → Pyridoxal phosphate + Hydrogen peroxide  (chloroplast)
   Genes: At5g49970
   Rhea 15149, 15150; KEGG R00278; MetaNetX MNXR102438
   Note: Imported from aragem model, gpr from Uniprot

10. pyridoxine-5'-phosphate phosphohydrolase, EC 3.1.3.74
   H2O, water + Pyridoxine phosphate + 0.447505 prot_standard → Orthophosphate + 2 H+, proton + Pyridoxine  (chloroplast)
   Rhea 25112, 25113; KEGG R01911; MetaNetX MNXR102440
   Note: Imported from aragem model, gpr from Uniprot

11. ATP:pyridoxal 5'-phosphotransferase, EC 2.7.1.35
   Adenosine 5-triphosphate + H+, proton + Pyridoxamine + 0.447505 prot_standard → Adenosine 5-diphosphate + Pyridoxamine phosphate  (chloroplast)
   Rhea 25104, 25105; KEGG R02493; MetaNetX MNXR103357
   Note: Imported from aragem model, gpr from Uniprot

12. pyridoxamine:oxygen oxidoreductase (deaminating) (reversible), EC 1.4.3.5
   Hydrogen peroxide + Pyridoxal + Ammonia + 0.499798 prot_Q9LTX3 → H2O, water + O2, oxygen + H+, proton + Pyridoxamine  (chloroplast)
   Genes: At5g49970
   Rhea 30775, 30776; KEGG R01710; MetaNetX MNXR103367

Subsystem: Vitamin B6 metabolism